AGORA 1.03 Clostridiales sp. 1_7_47FAA: Methionine and cysteine metabolism
Organism: Clostridiales sp. 1_7_47FAA
13 reactions and 14 genes.

- S-Adenosyl-L-homocysteine + H2O <-> Adenosine + L-homocysteine in the cytosol. Adenosylhomocysteinase, encoded by 457421.5.peg.2236.
- O-Acetyl-L-homoserine + Reduced thioredoxin + thiosulfate(2-) <-> acetate + H+ + L-homocysteine + Sulfite + Oxidized thioredoxin in the cytosol. O-Acetyl-L-homoserine acetate-lyase, encoded by 457421.5.peg.121 or 457421.5.peg.1664.
- O-Acetyl-L-serine + Reduced thioredoxin + thiosulfate(2-) <-> acetate + L-cysteine + H+ + Sulfite + Oxidized thioredoxin in the cytosol. cysteine synthase (Thiosulfate), encoded by 457421.5.peg.5740.
- 5-Methyltetrahydrofolate + L-homocysteine -> H+ + L-methionine + 5,6,7,8-Tetrahydrofolate in the cytosol. Methionine Synthase (EC 2.1.1.13), encoded by 457421.5.peg.2118.
- ATP + H2O + L-methionine -> S-Adenosyl-L-methionine + phosphate + Diphosphate in the cytosol. Methionine Adenosyltransferase (EC 2.5.1.6), encoded by 457421.5.peg.3943.
- S-Adenosyl-L-homocysteine + H2O <-> Adenine + S-Ribosyl-L-homocysteine in the cytosol. S-adenosylhomocysteine nucleosidase reversible (EC 3.2.2.9), encoded by 457421.5.peg.1952 or 457421.5.peg.584.
- S-Ribosyl-L-homocysteine -> 4,5-dihydroxy-2,3-pentanedione + L-homocysteine in the cytosol. S-ribosylhomocysteine cleavage enzyme (EC 4.4.1.21), encoded by 457421.5.peg.4336.
- O-Acetyl-L-homoserine + Hydrogen sulfide -> acetate + H+ + L-homocysteine in the cytosol. O-acetylhomoserine (thiol)-lyase (EC 2.5.1.49), encoded by 457421.5.peg.121 or 457421.5.peg.1664.
- L-homoserine + Succinyl-CoA -> CoA + O-Succinyl-L-homoserine in the cytosol. homoserine O-succinyltransferase (EC 2.3.1.46), encoded by 457421.5.peg.5413.
- Hydrogen sulfide + O-Succinyl-L-homoserine -> H+ + L-homocysteine + Succinate in the cytosol. O-succinylhomoserine lyase (H2S), irreversible (EC 2.5.1.-, 2.5.1.48), encoded by 457421.5.peg.121 or 457421.5.peg.1664.
- Acetyl-CoA + L-serine -> O-Acetyl-L-serine + CoA in the cytosol. Serine acetyltransferase (EC 2.3.1.30), encoded by 457421.5.peg.4573 or 457421.5.peg.4894.
- O-Acetyl-L-serine + Hydrogen sulfide -> acetate + L-cysteine + H+ in the cytosol. cysteine synthase (EC 2.5.1.47, 2.5.1.65), encoded by 457421.5.peg.5740.
- L-serine -> Ammonium + pyruvate in the cytosol. L-Serine Ammonia-Lyase Ec:4.3.1.17, encoded by 457421.5.peg.4367 and 457421.5.peg.4368.